One subsystem of AGORA2 Acinetobacter baumannii AB 2008 15 69, a genome-scale metabolic model of Acinetobacter baumannii AB 2008 15 69, version 2.01: 19 reactions and 22 genes.

reaction | equation | compartment | EC | gene rule | PMID
succinate dehyrdogenase | FADH2 + Ubiquinone-8 <-> FAD + Ubiquinol-8 | cytosol | 1.3.99.1 | (B754_RS0107865 and B754_RS0107870) or B754_RS0107855 or B754_RS0107860 | -
3-Carboxy-1-hydroxypropyl-ThPP:lipoamide | 3-Carboxy-1-hydroxypropyl-ThPP + lipoamide <-> S-Succinyldihydrolipoamide + Thiamine diphosphate | cytosol | 1.2.4.2 | 1221258.3.1552_11.peg or 1221258.3.1553_12.peg or 1221258.3.1554_13.peg | -
2-oxoglutarate dehydrogenase | 2-Oxoglutarate + H+ + Thiamine diphosphate -> 3-Carboxy-1-hydroxypropyl-ThPP + CO2 | cytosol | 1.2.4.2 | 1221258.3.1552_11.peg or 1221258.3.1553_12.peg or 1221258.3.1554_13.peg | -
aconitase (half-reaction A, Citrate hydro-lyase) | Citrate <-> cis-Aconitate + H2O | cytosol | 4.2.1.3 | B754_RS0106625 or (B754_RS0100070 and B754_RS0106625) | -
aconitase (half-reaction B, Isocitrate hydro-lyase) | cis-Aconitate + H2O <-> Isocitrate | cytosol | 4.2.1.3 | B754_RS0106625 or (B754_RS0106625 and B754_RS0100070) | -
Isocitrate Dehydrogenase (NADP) | Isocitrate + NADP+ -> 2-Oxoglutarate + CO2 + NADPH | cytosol | 1.1.1.42 | 1221258.3.3233_7.peg or 1221258.3.3235_10.peg or 1221258.3.3235_10.peg | -
Isocitrate lyase | Isocitrate -> glyoxylate + Succinate | cytosol | 4.1.3.1 | 1221258.3.1040_41.peg | -
succinate dehydrogenase | FAD + Succinate -> FADH2 + Fumarate | cytosol | - | - | -
fumarate reductase | Fumarate + Ubiquinol-8 -> Ubiquinone-8 + Succinate | cytosol | 1.3.99.1 | - | -
succinate dehydrogenase (irreversible) | Ubiquinone-8 + Succinate -> Fumarate + Ubiquinol-8 | cytosol | 1.3.5.2 | 1221258.3.1547_29.peg or 1221258.3.1548_33.peg | -
Fumarase | Fumarate + H2O <-> L-malate | cytosol | 4.2.1.2 | 1221258.3.1731_36.peg or 1221258.3.435_34.peg | -
(S)-Malate:FAD oxidoreductase, irreversible | FAD + L-malate -> FADH2 + Oxaloacetate | cytosol | - | B754_RS0105670 | -
citrate synthase | Acetyl-CoA + H2O + Oxaloacetate -> Citrate + CoA + H+ | cytosol | 2.3.3.1, 2.3.3.16, 2.3.3.3 | - | -
Oxaloacetate synthase, reversible | Citrate + CoA + H+ <-> Acetyl-CoA + H2O + Oxaloacetate | cytosol | 2.3.3.1, 2.3.3.3, 4.1.3.7 | 1221258.3.1546.peg | -
Malate Dehydrogenase | L-malate + NAD+ <-> H+ + NADH + Oxaloacetate | cytosol | 1.1.1.299, 1.1.1.37 | 1221258.3.3385_38.peg | -
malic enzyme (NAD) | L-malate + NAD+ -> CO2 + NADH + Pyruvate | cytosol | 1.1.1.38 | B754_RS0113115 | -
succinate dehydrogenase (irreversible) (menaquinone8) | Menaquinone 8 + Succinate -> Fumarate + Menaquinol 8 | cytosol | - | 1221258.3.1547_29.peg or 1221258.3.1548_33.peg | -
succinyl-CoA synthetase (ADP-forming) | ATP + CoA + Succinate <-> ADP + phosphate + Succinyl-CoA | cytosol | 6.2.1.5 | 1221258.3.1555_21.peg or 1221258.3.1556_20.peg | -
succinyl-CoA:enzyme N6-(dihydrolipoyl)lysine S-succinyltransferase, irreversible | dihydrolipoamide + Succinyl-CoA -> S-Succinyldihydrolipoamide + CoA | cytosol | - | 1221258.3.1552_11.peg or 1221258.3.1553_12.peg or 1221258.3.1554_13.peg | -

Genes: 1221258.3.1552_11.peg, 1221258.3.1553_12.peg, 1221258.3.1554_13.peg, B754_RS0106625, B754_RS0100070, 1221258.3.1731_36.peg, 1221258.3.435_34.peg, 1221258.3.3233_7.peg, 1221258.3.3235_10.peg, 1221258.3.1040_41.peg, B754_RS0105670, 1221258.3.3385_38.peg, B754_RS0113115, 1221258.3.1546.peg, B754_RS0107865, B754_RS0107870, B754_RS0107855, B754_RS0107860, 1221258.3.1547_29.peg, 1221258.3.1548_33.peg, 1221258.3.1555_21.peg, 1221258.3.1556_20.peg

Subsystem: Citric acid cycle